AGORA2 Bacillus cereus BAG1X1 3: Lipopolysaccharide biosynthesis
Organism: Bacillus cereus BAG1X1 3
3 reactions and 4 genes.

1. D-glycero-D-manno-heptose 1,7-bisphosphate phosphatase (GMHEPPA), EC 3.1.3.82, 3.1.3.83
   D-Glycero-D-manno-heptose 1,7-bisphosphate + H2O => D-Glycero-D-manno-heptose 1-phosphate + phosphate  (cytosol)
   Genes: ICG_RS16750

2. 3-deoxy-manno-octulosonate cytidylyltransferase (KDOCT2), EC 2.7.7.38
   CTP + 3-Deoxy-D-manno-2-octulosonate => CMP-3-deoxy-D-manno-octulosonate + Diphosphate  (cytosol)
   Genes: ICG_RS08710 or WP_000813576.1

3. dTDP-4-dehydrorhamnose reductase, reversible (TDPDRRr), EC 1.1.1.133
   dTDP-4-dehydro-6-deoxy-L-mannose(2-) + H+ + NADPH <=> dTDP-L-rhamnose + NADP+  (cytosol)
   Genes: ICG_RS21250 or ICG_RS21250